Glycine, serine, alanine, and threonine metabolism in Prevotella buccae ATCC 33574
Subsystem of AGORA 1.03 Prevotella buccae ATCC 33574, a genome-scale metabolic model of Prevotella buccae ATCC 33574. It holds 14 reactions and 17 genes.

1. aspartate kinase, irreversible (ASPKi)
   L-aspartate(1-) + ATP => 4-Phospho-L-aspartate + ADP  (cytosol)
   Genes: 873513.3.peg.1109 or 873513.3.peg.2124

2. aspartate-semialdehyde dehydrogenase (ASAD), EC 1.2.1.11
   L-Aspartate 4-semialdehyde + NADP+ + phosphate <=> 4-Phospho-L-aspartate + H+ + NADPH  (cytosol)
   Genes: 873513.3.peg.775

3. homoserine dehydrogenase (NADH) (HSDx)
   L-homoserine + NAD+ <=> L-Aspartate 4-semialdehyde + H+ + NADH  (cytosol)
   Genes: 873513.3.peg.1109

4. homoserine dehydrogenase (NADPH) (HSDy), EC 1.1.1.3
   L-homoserine + NADP+ <=> L-Aspartate 4-semialdehyde + H+ + NADPH  (cytosol)
   Genes: 873513.3.peg.1109

5. homoserine kinase (HSK), EC 2.7.1.39
   ATP + L-homoserine => ADP + H+ + O-phosphonato-L-homoserine(2-)  (cytosol)
   Genes: 873513.3.peg.1108

6. Threonine Synthase (THRS), EC 4.2.3.1
   H2O + O-phosphonato-L-homoserine(2-) => phosphate + L-threonine  (cytosol)
   Genes: 873513.3.peg.1107

7. L-Threonine Deaminase (THRD_L), EC 4.3.1.19
   L-threonine => 2-Oxobutanoate + Ammonium  (cytosol)
   Genes: 873513.3.peg.688

8. 3-Phospho-D-glycerateNAD+ 2-oxidoreductase (PGCDr)
   3-Phospho-D-glycerate + NAD+ <=> 3-phosphonatooxypyruvate(3-) + H+ + NADH  (cytosol)
   Genes: 873513.3.peg.2155

9. Phosphoserine Transaminase (PSERT), EC 2.6.1.52
   3-phosphonatooxypyruvate(3-) + L-glutamate(1-) => 2-Oxoglutarate + O-Phospho-L-serine  (cytosol)
   Genes: 873513.3.peg.2154

10. Phosphoserine Phosphatase (L-Serine) (PSP_L), EC 3.1.3.3
   H2O + O-Phospho-L-serine => phosphate + L-serine  (cytosol)
   Genes: 873513.3.peg.2221 or 873513.3.peg.2390

11. Glycine Hydroxymethyltransferase, Reversible (GHMT2r), EC 2.1.2.1
   L-serine + 5,6,7,8-Tetrahydrofolate <=> Glycine + H2O + 5,10-Methylenetetrahydrofolate  (cytosol)
   Genes: 873513.3.peg.480

12. glycine-cleavage complex (GCCa), EC 1.4.4.2
   Glycine + H+ + Lipoylprotein => S-Aminomethyldihydrolipoylprotein + CO2  (cytosol)
   Genes: g.3531.peg.1507 or g.3531.peg.1598

13. glycine cleavage complex (GCCb), EC 2.1.2.10
   S-Aminomethyldihydrolipoylprotein + 5,6,7,8-Tetrahydrofolate => Dihydrolipolprotein + 5,10-Methylenetetrahydrofolate + Ammonium  (cytosol)
   Genes: (g.3531.peg.1958 and g.3531.peg.1673) or g.3531.peg.134

14. glycine-cleavage complex (GCCc), EC 1.8.1.4
   Dihydrolipolprotein + NAD+ => H+ + Lipoylprotein + NADH  (cytosol)
   Genes: g.3531.peg.1273 or (g.3531.peg.1673 and unknown gene) or (g.3531.peg.1507 and g.3531.peg.1598 and g.3531.peg.1673)

Genes: 873513.3.peg.775, 873513.3.peg.1109, 873513.3.peg.2124, g.3531.peg.1507, g.3531.peg.1598, g.3531.peg.1958, g.3531.peg.1673, g.3531.peg.134, g.3531.peg.1273, 873513.3.peg.480, 873513.3.peg.1108, 873513.3.peg.2155, 873513.3.peg.2154, 873513.3.peg.2221, 873513.3.peg.2390, 873513.3.peg.688, 873513.3.peg.1107